One subsystem of 1897032.0 (lanl/friendlyNets), a genome-scale metabolic model of Firmicutes bacterium CAG:24053_14: 5 reactions and 3 genes.
The model file names no subsystems; reactions are grouped by the subsystem or pathway that their identifiers have in BiGG, VMH, KEGG or MetaCyc, so a group may be only a fragment of its pathway.

1. ATP:D-mannose 6-phosphotransferase, EC 2.7.1.1, 2.7.1.7
   D-Mannose + ATP => D-mannose-6-phosphate + ADP + H+  (cytosol)
   Genes: OLA41254.1

2. D-Mannose 6-phosphate 1,6-phosphomutase, EC 5.4.2.8
   D-mannose-6-phosphate <=> D-Mannose1-phosphate  (cytosol)
   Genes: OLA41827.1

3. GTP:alpha-D-mannose-1-phosphate guanylyltransferase, EC 2.7.7.13
   GTP + D-Mannose1-phosphate => GDP-mannose + PPi  (cytosol)
   Genes: OLA41827.1

4. GDP:D-mannose-1-phosphate guanylyltransferase, EC 2.7.7.22
   GDP + D-Mannose1-phosphate => Phosphate + GDP-mannose  (cytosol)
   Genes: OLA41827.1

5. D-Fructose 1-phosphate D-glyceraldehyde-3-phosphate-lyase, EC 4.1.2.13
   D-fructose-1-phosphate <=> D-Glyceraldehyde + Glycerone-phosphate  (cytosol)
   Genes: OLA43299.1

Subsystem: Fructose and mannose metabolism